One subsystem of AGORA2 Streptococcus agalactiae BSU260, a genome-scale metabolic model of Streptococcus agalactiae BSU260, version 2.01: 9 reactions and 14 genes.

- H2O + Lactose 6-phosphate ⇌ 6-Phospho-D-galactose + beta D-glucose in the cytosol. 6-phospho-beta-galactosidase (EC 3.2.1.85), encoded by SAG0100_RS121570 or WP_000169238.1. MetaNetX MNXR59466.
- 6-Phospho-D-galactose ⇌ D-Tagatose 6-phosphate in the cytosol. galactose-6-phosphate isomerase (EC 5.3.1.26), encoded by (SAG0100_RS121605 or SAG0100_RS116395) or (SAG0100_RS116390 or SAG0100_RS121600). MetaNetX MNXR55526.
- 2-Dehydro-3-deoxy-D-galactonate 6-phosphate ⇌ Glyceraldehyde 3-phosphate + Pyruvate in the cytosol. 2-dehydro-3-deoxy-6-phosphogalactonate aldolase (EC 4.1.2.21), encoded by SAG0100_RS117645 or WP_000358072.1. MetaNetX MNXR55208.
- D-Tagatose 1,6-biphosphate ⇌ Dihydroxyacetone phosphate + Glyceraldehyde 3-phosphate in the cytosol. Tagatose-bisphosphate aldolase (EC 4.1.2.40), encoded by SAG0100_RS121590 or SAG0100_RS116380. MetaNetX MNXR51075.
- ATP + D-Galactose → ADP + D-galactopyranose 1-phosphate + H+ in the cytosol. Galactokinase (EC 2.7.1.6), no gene assigned. MetaNetX MNXR32659.
- D-galactopyranose 1-phosphate + H+ + UTP ⇌ Diphosphate + UDP-D-galactose(2-) in the cytosol. Galactose-1-Phosphate Uridylyltransferase (EC 2.7.7.10, 2.7.7.64), encoded by SAG0100_RS115780. Rhea 14212; KEGG R00502; MetaNetX MNXR100014.
- UDPglucose ⇌ UDP-D-galactose(2-) in the cytosol. UDPglucose 4-Epimerase (EC 5.1.3.2), encoded by SAG0100_RS116355. KEGG R00291; MetaNetX MNXR105057.
- D-galactopyranose 1-phosphate + UDPglucose ⇌ D-Glucose 1-phosphate + UDP-D-galactose(2-) in the cytosol. UDPglucose-Hexose-1-Phosphate Uridylyltransferase (EC 2.7.7.12), no gene assigned. KEGG R00955; MetaNetX MNXR105090.
- D-Glucose 1-phosphate + H+ + UTP ⇌ Diphosphate + UDPglucose in the cytosol. UTP-Glucose-1-Phosphate Uridylyltransferase (EC 2.7.7.9), encoded by galU [WP_000868271.1] or SAG0100_RS120585. MetaNetX MNXR69105.

Subsystem: Galactose metabolism